One subsystem of FSW8-bin-1_model_KBase_model (celawson87/reverseEcology), a genome-scale metabolic model of an organism or community that the file does not name: 3 reactions and 1 gene.
The model file names no subsystems; reactions are grouped by the subsystem or pathway that their identifiers have in BiGG, VMH, KEGG or MetaCyc, so a group may be only a fragment of its pathway.

1. 4-hydroxy-5-phenyltetrahydro-1,3-oxazin-2-one:NAD+ oxidoreductase, EC 1.1.1.1
   NAD + 4-Hydroxy-5-phenyltetrahydro-1,3-oxazin-2-one <-> NADH + H+ + 5-Phenyl-1,3-oxazinane-2,4-dione  (cytosol_0)
   Genes: FSW8-bin-1.genome.CDS.1994

2. alcophosphamide:NAD+ oxidoreductase, EC 1.1.1.1
   NADH + H+ + Aldophosphamide <-> NAD + Alcophosphamide  (cytosol_0)
   Genes: FSW8-bin-1.genome.CDS.1994

3. 2-phenyl-1,3-propanediol monocarbamate:NAD+ oxidoreductase, EC 1.1.1.1
   NAD + 2-Phenyl-1,3-propanediol monocarbamate <-> NADH + H+ + 3-Carbamoyl-2-phenylpropionaldehyde  (cytosol_0)
   Genes: FSW8-bin-1.genome.CDS.1994

Subsystem: Drug metabolism - cytochrome P450